SRR22360839_bin.5 (ParkinsonLab/Chicken_microbiome): sedoheptulose bisphosphate bypass
Organism: an organism or community that the file does not name
4 reactions and 1 gene.

1. D-fructose-1,6-bisphosphate D-glyceraldehyde-3-phosphate-lyase (glycerone-phosphate-forming) (rxn00786_c0), EC 4.1.2.13, 4.1.2.7
   D-fructose-1,6-bisphosphate <-> Glyceraldehyde3-phosphate + Glycerone-phosphate  (cytosol)
   Genes: k141_76193_4613_5452
   KEGG R01068; MetaNetX MNXR99459

2. Sedoheptulose 1,7-bisphosphate D-glyceraldehyde-3-phosphate-lyase (rxn01334_c0), EC 4.1.2.13, 4.1.2.7
   Sedoheptulose 1,7-bisphosphate <-> D-Erythrose4-phosphate + Glycerone-phosphate  (cytosol)
   Genes: k141_76193_4613_5452
   KEGG R01829; MetaNetX MNXR99461

3. D-Fructose 1-phosphate D-glyceraldehyde-3-phosphate-lyase (rxn01870_c0), EC 4.1.2.13, 4.1.2.7
   D-fructose-1-phosphate <-> Glycerone-phosphate + D-Glyceraldehyde  (cytosol)
   Genes: k141_76193_4613_5452
   KEGG R02568; MetaNetX MNXR99460

4. beta-D-fructose-1,6-bisphosphate D-glyceraldehyde-3-phosphate-lyase (glycerone-phosphate-forming) (rxn15116_c0), EC 4.1.2.13, 4.1.2.7
   1,6-di-O-phosphonato-beta-D-fructofuranose <-> Glyceraldehyde3-phosphate + Glycerone-phosphate  (cytosol)
   Genes: k141_76193_4613_5452